A KEGG organism pathway
Organism: Pseudomonas berkeleyensis MSPm1
Derived from the reference map by orthology, which does not show that the pathway is active here.
Only part of this genome's gene assignments is listed here.

Reactions
  Pyruvate <=> (S)-2-Acetolactate. (S)-2-Acetolactate + CO2 <=> 2 Pyruvate (R00226, EC 2.2.1.6). Catalysed by acetolactate synthase I/III small subunit: ilvN (HS968_20700).
  2-Oxobutanoate <=> (S)-2-Aceto-2-hydroxybutanoate. Pyruvate + 2-Oxobutanoate <=> (S)-2-Aceto-2-hydroxybutanoate + CO2 (R08648, EC 2.2.1.6). Catalysed by acetolactate synthase I/III small subunit: ilvN.
  Uroporphyrinogen III <=> Coproporphyrinogen III. Uroporphyrinogen III <=> Coproporphyrinogen III + 4 CO2 (R03197, EC 4.1.1.37). Catalysed by uroporphyrinogen decarboxylase: hemE (HS968_02980).
  Glycolate + Oxygen <=> Glyoxylate + Hydrogen peroxide (R00475, EC 1.1.3.15). Catalysed by glycolate dehydrogenase FAD-linked subunit: glcD (HS968_01035).
  Glycine <=> Ammonia. Glycine + Tetrahydrofolate + NAD+ <=> 5,10-Methylenetetrahydrofolate + Ammonia + CO2 + NADH + H+ (R01221, EC 1.4.1.27). Catalysed by dihydrolipoyl dehydrogenase: lpdA (HS968_06460), lpdA (HS968_12735); glycine cleavage system T protein (aminomethyltransferase): gcvT (HS968_01950), gcvT (HS968_07770).
  (2S,4S)-4-Hydroxy-2,3,4,5-tetrahydrodipicolinate <=> 2,3,4,5-Tetrahydrodipicolinate. 2,3,4,5-Tetrahydrodipicolinate + NAD+ + H2O <=> (2S,4S)-4-Hydroxy-2,3,4,5-tetrahydrodipicolinate + NADH + H+ (R04198, EC 1.17.1.8). Catalysed by 4-hydroxy-tetrahydrodipicolinate reductase: dapB (HS968_05510).
  (2S,4S)-4-Hydroxy-2,3,4,5-tetrahydrodipicolinate <=> 2,3,4,5-Tetrahydrodipicolinate. 2,3,4,5-Tetrahydrodipicolinate + NADP+ + H2O <=> (2S,4S)-4-Hydroxy-2,3,4,5-tetrahydrodipicolinate + NADPH + H+ (R04199, EC 1.17.1.8). Catalysed by 4-hydroxy-tetrahydrodipicolinate reductase: dapB.
  LL-2,6-Diaminoheptanedioate <=> meso-2,6-Diaminoheptanedioate (R02735, EC 5.1.1.7). Catalysed by diaminopimelate epimerase: dapF (HS968_01615).
  2-Dehydro-3-deoxy-D-arabino-heptonate 7-phosphate <=> 3-Dehydroquinate. 2-Dehydro-3-deoxy-D-arabino-heptonate 7-phosphate <=> 3-Dehydroquinate + Orthophosphate (R03083, EC 4.2.3.4). Catalysed by 3-dehydroquinate synthase: aroB (HS968_02935).
  L-Citrulline <=> N-(L-Arginino)succinate. ATP + L-Citrulline + L-Aspartate <=> AMP + Diphosphate + N-(L-Arginino)succinate (R01954, EC 6.3.4.5). Catalysed by argininosuccinate synthase: HS968_18705.
  3-Dehydroshikimate <=> 3,4-Dihydroxybenzoate. 3-Dehydroshikimate <=> 3,4-Dihydroxybenzoate + H2O (R01627, EC 4.2.1.118). Catalysed by 3-dehydroshikimate dehydratase: HS968_04600.
  Acetyl-CoA <=> Malonyl-CoA. ATP + Acetyl-CoA + HCO3- <=> ADP + Orthophosphate + Malonyl-CoA (R00742, EC 6.4.1.2). Catalysed by acetyl-CoA carboxylase, biotin carboxylase subunit: accC (HS968_21730).
  Acetate <=> Acetyl-CoA. ATP + Acetate + CoA <=> AMP + Diphosphate + Acetyl-CoA (R00235, EC 6.2.1.1). Catalysed by acetyl-CoA synthetase: acs (HS968_17565), acs (HS968_20845).
  4-Hydroxybenzoyl-CoA <=> 4-Hydroxybenzoate. 4-Hydroxybenzoyl-CoA + H2O <=> 4-Hydroxybenzoate + CoA (R01301, EC 3.1.2.23). Catalysed by 4-hydroxybenzoyl-CoA thioesterase: ybgC (HS968_07405).
  Pyruvate <=> Phosphoenolpyruvate. ATP + Pyruvate <=> ADP + Phosphoenolpyruvate (R00200, EC 2.7.1.40). Catalysed by pyruvate kinase: pyk (HS968_08225), pyk (HS968_15865).
  Pyruvate <=> Acetyl-CoA. Pyruvate + CoA + NAD+ <=> Acetyl-CoA + CO2 + NADH + H+ (R00209, EC 1.2.1.104). Catalysed by dihydrolipoyl dehydrogenase: lpdA.
  Menaquinone <=> Menaquinol. Menaquinone + H+ + NADH <=> Menaquinol + NAD+ (R02964, EC 1.6.5.2). Catalysed by NAD(P)H dehydrogenase (quinone): wrbA (HS968_16665).
  Phylloquinol <=> Phylloquinone. Phylloquinone + NADH + H+ <=> Phylloquinol + NAD+ (R03816, EC 1.6.5.2). Catalysed by NAD(P)H dehydrogenase (quinone): wrbA.
  2-Oxoglutarate <=> Succinyl-CoA. 2-Oxoglutarate + CoA + NAD+ <=> Succinyl-CoA + CO2 + NADH + H+ (R08549, EC 1.2.1.105). Catalysed by dihydrolipoyl dehydrogenase: lpdA.
  L-Glutamate <=> N-Acetyl-L-glutamate. Acetyl-CoA + L-Glutamate <=> CoA + N-Acetyl-L-glutamate (R00259, EC 2.3.1.1). Catalysed by amino-acid N-acetyltransferase: argA (HS968_02085).
  N-Acetyl-L-glutamate <=> N-Acetyl-L-glutamate 5-phosphate. ATP + N-Acetyl-L-glutamate <=> ADP + N-Acetyl-L-glutamate 5-phosphate (R02649, EC 2.7.2.8). Catalysed by acetylglutamate kinase: argB (HS968_24705).
  Uroporphyrinogen I <=> Coproporphyrinogen I. Uroporphyrinogen I <=> Coproporphyrinogen I + 4 CO2 (R04972, EC 4.1.1.37). Catalysed by uroporphyrinogen decarboxylase: hemE.
  L-Serine <=> O-Phospho-L-serine. O-Phospho-L-serine + H2O <=> L-Serine + Orthophosphate (R00582, EC 3.1.3.3). Catalysed by phosphoserine phosphatase: serB (HS968_03515).
  L-Proline <=> (S)-1-Pyrroline-5-carboxylate. L-Proline + Quinone <=> (S)-1-Pyrroline-5-carboxylate + Hydroquinone (R01253, EC 1.5.5.2). Catalysed by RHH-type transcriptional regulator, proline utilization regulon repressor / proline dehydrogenase / delta 1-pyrroline-5-carboxylate dehydrogenase: putA (HS968_06495).
  sn-Glycerol 3-phosphate <=> 1-Acyl-sn-glycerol 3-phosphate. sn-Glycerol 3-phosphate + Acyl-CoA <=> 1-Acyl-sn-glycerol 3-phosphate + CoA (R00851, EC 2.3.1.15). Catalysed by glycerol-3-phosphate O-acyltransferase: plsB (HS968_17400).
  2-Oxoadipate <=> Glutaryl-CoA. 2-Oxoadipate + CoA + NAD+ <=> Glutaryl-CoA + CO2 + NADH + H+ (R01933, EC 1.2.1.-). Catalysed by dihydrolipoyl dehydrogenase: lpdA.
  Starch <=> D-Glucose 1-phosphate. Starch + Orthophosphate <=> Amylose + D-Glucose 1-phosphate (R02111, EC 2.4.1.1). Catalysed by 4-alpha-glucanotransferase: malQ (HS968_13175).
  Succinate <=> Succinyl-CoA. ATP + Succinate + CoA <=> ADP + Orthophosphate + Succinyl-CoA (R00405, EC 6.2.1.5). Catalysed by succinyl-CoA synthetase alpha subunit: sucD (HS968_12745); succinyl-CoA synthetase beta subunit: sucC (HS968_12740).
  Xanthosine 5'-phosphate <=> Xanthosine. Xanthosine 5'-phosphate + H2O <=> Xanthosine + Orthophosphate (R02719, EC 3.1.3.5). Catalysed by 5'/3'-nucleotidase: surE (HS968_08825).
  Sulfate <=> Adenylyl sulfate. ATP + Sulfate <=> Diphosphate + Adenylyl sulfate (R00529, EC 2.7.7.4). Catalysed by sulfate adenylyltransferase subunit 2: cysD (HS968_21250).
  5'-Phosphoribosyl-N-formylglycinamide <=> 2-(Formamido)-N1-(5'-phosphoribosyl)acetamidine. ATP + 5'-Phosphoribosyl-N-formylglycinamide + L-Glutamine + H2O <=> ADP + Orthophosphate + 2-(Formamido)-N1-(5'-phosphoribosyl)acetamidine + L-Glutamate (R04463, EC 6.3.5.3). Catalysed by phosphoribosylformylglycinamidine synthase: purL (HS968_19905).
  2-(Formamido)-N1-(5'-phosphoribosyl)acetamidine <=> Aminoimidazole ribotide. ATP + 2-(Formamido)-N1-(5'-phosphoribosyl)acetamidine <=> ADP + Orthophosphate + Aminoimidazole ribotide (R04208, EC 6.3.3.1). Catalysed by phosphoribosylformylglycinamidine cyclo-ligase: purM (HS968_16695).
  Enzyme N6-(dihydrolipoyl)lysine + NAD+ <=> Enzyme N6-(lipoyl)lysine + NADH + H+ (R07618, EC 1.8.1.4). Catalysed by dihydrolipoyl dehydrogenase: lpdA.

This pathway is Biosynthesis of secondary metabolites - Pseudomonas berkeleyensis MSPm1.
KEGG pathway pber01110
Class: Pathway map
